Fatty Acid Degradation in an organism or community that the file does not name
Subsystem of CL_bin_2_pep (JianfengLiu1/Biohydrogen_GEMs_iMeta), a genome-scale metabolic model of an organism or community that the file does not name. It holds 4 reactions and 1 gene.
The model file names no subsystems; reactions are grouped by the subsystem or pathway that their identifiers have in BiGG, VMH, KEGG or MetaCyc, so a group may be only a fragment of its pathway.

reaction | equation | compartment | EC | gene rule | PMID
BTCR | Butanoyl-CoA + NAD+ => But-2-enoyl-coa + H+ + NADH | cytosol | - | - | -
BUTH | But-2-enoyl-coa + H2O <=> (S)-3-Hydroxybutanoyl-CoA | cytosol | - | - | -
3 hydroxyacyl CoA dehydratase  3 hydroxybutanoyl CoA | (S)-3-Hydroxybutanoyl-CoA <=> (R)-3-Hydroxybutyryl-CoA | cytosol | - | - | -
Fatty acid  CoA ligase  tetradecanoate | ATP + CoA + Tetradecanoate (n-C14:0) => AMP + Diphosphate + Tetradecanoyl-CoA (n-C14:0CoA) | cytosol | - | CL_bin_2_GM000212 | -